Lactobacillus ruminis strain ATCC 27780 (Tjmoutinho/Lactobacillus): Pentose phosphate pathway
Organism: Ligilactobacillus ruminis
11 reactions and 12 genes.
The model file names no subsystems; reactions are grouped by the subsystem or pathway that their identifiers have in BiGG, VMH, KEGG or MetaCyc, so a group may be only a fragment of its pathway.

- ATP + D-Ribose <-> ADP + H+ + ribose-5-phosphate in the cytosol. ATP:D-ribose 5-phosphotransferase (EC 2.7.1.15), encoded by 1623_._10_._peg_._1590.
- ATP + ribose-5-phosphate <-> AMP + H+ + PRPP in the cytosol. ATP:D-ribose-5-phosphate diphosphotransferase (EC 2.7.6.1), encoded by 1623_._10_._peg_._2047 or 1623_._10_._peg_._210.
- Glyceraldehyde3-phosphate + Sedoheptulose7-phosphate <-> ribose-5-phosphate + D-Xylulose5-phosphate in the cytosol. Sedoheptulose-7-phosphate:D-glyceraldehyde-3-phosphate glycolaldehyde transferase (EC 2.2.1.1), encoded by 1623_._10_._peg_._1643.
- Ribose 1-phosphate <-> ribose-5-phosphate in the cytosol. D-Ribose 1,5-phosphomutase (EC 5.4.2.2, 5.4.2.7), encoded by 1623_._10_._peg_._1965.
- D-Ribulose5-phosphate <-> D-Xylulose5-phosphate in the cytosol. D-Ribulose-5-phosphate 3-epimerase (EC 5.1.3.1), encoded by 1623_._10_._peg_._582 or 1623_._10_._peg_._994.
- Phosphate + D-Xylulose5-phosphate -> H2O + Glyceraldehyde3-phosphate + Acetylphosphate in the cytosol. D-Xylulose 5-phosphate D-glyceraldehyde-3-phosphate-lyase (adding phosphate; acetyl-phosphate-forming) (EC 4.1.2.22, 4.1.2.9), encoded by 1623_._10_._peg_._879.
- ATP + Glycerate <-> ADP + H+ + 2-Phospho-D-glycerate in the cytosol. ATP:(R)-glycerate 2-phosphotransferase (EC 2.7.1.-, 2.7.1.165, 2.7.1.31), encoded by 1623_._10_._peg_._2164.
- ADP + H+ + deoxyribose-5-phosphate <-> ATP + Thyminose in the cytosol. Deoxyribokinase (EC 2.7.1.15), encoded by 1623_._10_._peg_._1590.
- NADP + beta-D-Glucose 6-phosphate <-> NADPH + H+ + 6-phospho-D-glucono-1-5-lactone in the cytosol. beta-D-Glucose-6-phosphate:NADP+ 1-oxoreductase (EC 1.1.1.49), encoded by 1623_._10_._peg_._1321.
- H2O + 6-phospho-D-glucono-1-5-lactone -> H+ + 6-Phospho-D-gluconate in the cytosol. 6-Phospho-D-glucono-1,5-lactone lactonohydrolase (EC 3.1.1.31), encoded by 1623_._10_._peg_._83.
- NADP + 6-Phospho-D-gluconate -> NADPH + CO2 + D-Ribulose5-phosphate in the cytosol. 6-Phospho-D-gluconate:NADP+ 2-oxidoreductase (decarboxylating) (EC 1.1.1.351, 1.1.1.44), encoded by 1623_._10_._peg_._908.